Sulfur cycle - Clostridium baratii
KEGG pathway cbv01320
Organism: Clostridium baratii (Prokaryotes > Bacteria > Clostridia > Clostridium)
Projected from a reference pathway through KEGG orthologs, so not all of it need apply to this organism.
Class: Pathway map

Sulfur is one of the six most common chemical elements CHNOPS that constitute living organisms. This map shows a biogeochemical cycle of sulfur compounds and how different microorganisms are responsible for chemical transformations under different environments including atmospheric, hydrospheric and lithospheric environments. Details of chemical reactions and responsible enzymes are shown in map00920 for Sulfur metabolism. Here chemical transformations are represented by KEGG modules, including sulfur reduction from elemental sulfur to hydrogen sulfide by sulfur-reducing bacteria and archaea, sulfide oxidation from hydrogen sulfide to elemental sulfur by sulfur-oxidizing phototrophs, sulfur oxidataion from thiosulfate to sulfate by sulfur-oxidizing chemotrophs, dissimilatory sulfate reduction by sulfate-reducing bacteria and archaea, and assimilatory sulfate reduction by both prokaryotes and eukaryotes excluding animals.

Reactions:
  Hydrogen sulfide => L-Cysteine. O-Acetyl-L-serine + Hydrogen sulfide <=> L-Cysteine + Acetate (R00897, EC 2.5.1.47). Catalysed by cysteine synthase: cysK (U729_359).

Modules complete in this genome:
  Cysteine biosynthesis, serine => cysteine (M00021)
